A KEGG organism pathway
Organism: Vibrio cholerae O1 LMA3984-4 (Prokaryotes > Bacteria > other Gammaproteobacteria > Vibrio)
Genes are placed on KEGG's reference pathway by orthology. The organism may not use every step.
Only part of this genome's gene assignments is listed here. (part 1 of 3)

Reaction sequence 1:
1) L-Glutamate <=> L-Glutamyl-tRNA(Glu). tRNA(Glu) + L-Glutamate + ATP <=> L-Glutamyl-tRNA(Glu) + Diphosphate + AMP (R05578, EC 6.1.1.17). Catalysed by glutamyl-tRNA synthetase: VCLMA_A1939.
2) L-Glutamyl-tRNA(Glu) <=> (S)-4-Amino-5-oxopentanoate. L-Glutamyl-tRNA(Glu) + NADPH + H+ <=> (S)-4-Amino-5-oxopentanoate + tRNA(Glu) + NADP+ (R04109, EC 1.2.1.70). Catalysed by glutamyl-tRNA reductase: VCLMA_A1907.
3) (S)-4-Amino-5-oxopentanoate <=> 5-Aminolevulinate. 5-Aminolevulinate <=> (S)-4-Amino-5-oxopentanoate (R02272, EC 5.4.3.8). Catalysed by glutamate-1-semialdehyde 2,1-aminomutase: VCLMA_A0546.
4) 5-Aminolevulinate <=> Porphobilinogen. 2 5-Aminolevulinate <=> Porphobilinogen + 2 H2O (R00036, EC 4.2.1.24). Catalysed by porphobilinogen synthase: VCLMA_A0097.
5) Porphobilinogen <=> Hydroxymethylbilane. 4 Porphobilinogen + H2O <=> Hydroxymethylbilane + 4 Ammonia (R00084, EC 2.5.1.61). Catalysed by hydroxymethylbilane synthase: VCLMA_A0110.
6) Hydroxymethylbilane <=> Uroporphyrinogen III. Hydroxymethylbilane <=> Uroporphyrinogen III + H2O (R03165, EC 4.2.1.75). Catalysed by uroporphyrinogen-III synthase: VCLMA_A0109.
7) Uroporphyrinogen III <=> Coproporphyrinogen III. Uroporphyrinogen III <=> Coproporphyrinogen III + 4 CO2 (R03197, EC 4.1.1.37). Catalysed by uroporphyrinogen decarboxylase: VCLMA_A0291.
8) Coproporphyrinogen III <=> Protoporphyrinogen IX. Coproporphyrinogen III + Oxygen <=> Protoporphyrinogen IX + 2 CO2 + 2 H2O (R03220, EC 1.3.3.3). Catalysed by coproporphyrinogen III oxidase: hemF (VCLMA_A0052). Alternatively: Coproporphyrinogen III + 2 S-Adenosyl-L-methionine <=> Protoporphyrinogen IX + 2 CO2 + 2 L-Methionine + 2 5'-Deoxyadenosine (R06895, EC 1.3.98.3). Catalysed by oxygen-independent coproporphyrinogen III oxidase: hemN (VCLMA_A0106).
9) Protoporphyrinogen IX <=> Protoporphyrin. Protoporphyrinogen IX + 3 Quinone <=> Protoporphyrin + 3 Hydroquinone (R09489, EC 1.3.5.3). Catalysed by menaquinone-dependent protoporphyrinogen oxidase: VCLMA_A2445.
10) Protoporphyrin <=> Heme. Protoporphyrin + Fe2+ <=> Heme + 2 H+ (R00310, EC 4.98.1.1). Catalysed by protoporphyrin/coproporphyrin ferrochelatase: VCLMA_A0845.

Reaction sequence 2:
1) Pyruvate <=> (S)-2-Acetolactate. (S)-2-Acetolactate + CO2 <=> 2 Pyruvate (R00226, EC 2.2.1.6). Catalysed by acetolactate synthase I/II/III large subunit: ilvG (VCLMA_A0029), VCLMA_A1381, VCLMA_A2185; acetolactate synthase I/III small subunit: VCLMA_A2184; acetolactate synthase II small subunit: ilvM (VCLMA_A0028).
2) (S)-2-Acetolactate <=> 3-Hydroxy-3-methyl-2-oxobutanoic acid (R05071, EC 1.1.1.86). Catalysed by ketol-acid reductoisomerase: VCLMA_A0146.
3) 3-Hydroxy-3-methyl-2-oxobutanoic acid <=> (R)-2,3-Dihydroxy-3-methylbutanoate. (R)-2,3-Dihydroxy-3-methylbutanoate + NADP+ <=> 3-Hydroxy-3-methyl-2-oxobutanoic acid + NADPH + H+ (R04440, EC 1.1.1.86). Catalysed by ketol-acid reductoisomerase: VCLMA_A0146.
  Alternative to steps 2-3: (S)-2-Acetolactate => (R)-2,3-Dihydroxy-3-methylbutanoate. (R)-2,3-Dihydroxy-3-methylbutanoate + NADP+ <=> (S)-2-Acetolactate + NADPH + H+ (R04439, EC 1.1.1.86). Catalysed by ketol-acid reductoisomerase: VCLMA_A0146.
4) (R)-2,3-Dihydroxy-3-methylbutanoate <=> 3-Methyl-2-oxobutanoic acid. (R)-2,3-Dihydroxy-3-methylbutanoate <=> 3-Methyl-2-oxobutanoic acid + H2O (R04441, EC 4.2.1.9). Catalysed by dihydroxy-acid dehydratase: ilv3 (VCLMA_A0026).
5) 3-Methyl-2-oxobutanoic acid <=> L-Valine. L-Valine + 2-Oxoglutarate <=> 3-Methyl-2-oxobutanoic acid + L-Glutamate (R01214, EC 2.6.1.42). Catalysed by branched-chain amino acid aminotransferase: ilv4 (VCLMA_A0027).
6) New starting compound: 2-Oxobutanoate <=> (S)-2-Aceto-2-hydroxybutanoate. Pyruvate + 2-Oxobutanoate <=> (S)-2-Aceto-2-hydroxybutanoate + CO2 (R08648, EC 2.2.1.6). Catalysed by acetolactate synthase I/II/III large subunit: ilvG, VCLMA_A1381, VCLMA_A2185; acetolactate synthase I/III small subunit: VCLMA_A2184; acetolactate synthase II small subunit: ilvM.
7) (S)-2-Aceto-2-hydroxybutanoate <=> (R)-3-Hydroxy-3-methyl-2-oxopentanoate (R05069, EC 1.1.1.86). Catalysed by ketol-acid reductoisomerase: VCLMA_A0146.
8) (R)-3-Hydroxy-3-methyl-2-oxopentanoate <=> (R)-2,3-Dihydroxy-3-methylpentanoate. (R)-2,3-Dihydroxy-3-methylpentanoate + NADP+ <=> (R)-3-Hydroxy-3-methyl-2-oxopentanoate + NADPH + H+ (R05068, EC 1.1.1.86). Catalysed by ketol-acid reductoisomerase: VCLMA_A0146.
9) (R)-2,3-Dihydroxy-3-methylpentanoate <=> (S)-3-Methyl-2-oxopentanoic acid. (R)-2,3-Dihydroxy-3-methylpentanoate <=> (S)-3-Methyl-2-oxopentanoic acid + H2O (R05070, EC 4.2.1.9). Catalysed by dihydroxy-acid dehydratase: ilv3.
10) (S)-3-Methyl-2-oxopentanoic acid <=> L-Isoleucine. L-Isoleucine + 2-Oxoglutarate <=> (S)-3-Methyl-2-oxopentanoic acid + L-Glutamate (R02199, EC 2.6.1.42). Catalysed by branched-chain amino acid aminotransferase: ilv4.

Reaction sequence 3:
1) 5-Phospho-alpha-D-ribose 1-diphosphate <=> 1-(5-Phospho-D-ribosyl)-ATP. 1-(5-Phospho-D-ribosyl)-ATP + Diphosphate <=> ATP + 5-Phospho-alpha-D-ribose 1-diphosphate (R01071, EC 2.4.2.17). Catalysed by ATP phosphoribosyltransferase: VCLMA_A0986.
2) 1-(5-Phospho-D-ribosyl)-ATP <=> Phosphoribosyl-AMP. 1-(5-Phospho-D-ribosyl)-ATP + H2O <=> Phosphoribosyl-AMP + Diphosphate (R04035, EC 3.6.1.31). Catalysed by phosphoribosyl-AMP cyclohydrolase / phosphoribosyl-ATP pyrophosphohydrolase: VCLMA_A0993.
3) Phosphoribosyl-AMP <=> 5-(5-Phospho-D-ribosylaminoformimino)-1-(5-phosphoribosyl)-imidazole-4-carboxamide. Phosphoribosyl-AMP + H2O <=> 5-(5-Phospho-D-ribosylaminoformimino)-1-(5-phosphoribosyl)-imidazole-4-carboxamide (R04037, EC 3.5.4.19). Catalysed by phosphoribosyl-AMP cyclohydrolase / phosphoribosyl-ATP pyrophosphohydrolase: VCLMA_A0993.
4) 5-(5-Phospho-D-ribosylaminoformimino)-1-(5-phosphoribosyl)-imidazole-4-carboxamide <=> N-(5'-Phospho-D-1'-ribulosylformimino)-5-amino-1-(5''-phospho-D-ribosyl)-4-imidazolecarboxamide (R04640, EC 5.3.1.16). Catalysed by phosphoribosylformimino-5-aminoimidazole carboxamide ribotide isomerase: VCLMA_A0991.
5) N-(5'-Phospho-D-1'-ribulosylformimino)-5-amino-1-(5''-phospho-D-ribosyl)-4-imidazolecarboxamide <=> D-erythro-1-(Imidazol-4-yl)glycerol 3-phosphate. N-(5'-Phospho-D-1'-ribulosylformimino)-5-amino-1-(5''-phospho-D-ribosyl)-4-imidazolecarboxamide + L-Glutamine <=> D-erythro-1-(Imidazol-4-yl)glycerol 3-phosphate + 1-(5'-Phosphoribosyl)-5-amino-4-imidazolecarboxamide + L-Glutamate (R04558, EC 4.3.2.10). Catalysed by imidazole glycerol-phosphate synthase subunit HisF: VCLMA_A0992; imidazole glycerol-phosphate synthase subunit HisH: VCLMA_A0990.
6) D-erythro-1-(Imidazol-4-yl)glycerol 3-phosphate <=> 3-(Imidazol-4-yl)-2-oxopropyl phosphate. D-erythro-1-(Imidazol-4-yl)glycerol 3-phosphate <=> 3-(Imidazol-4-yl)-2-oxopropyl phosphate + H2O (R03457, EC 4.2.1.19). Catalysed by imidazoleglycerol-phosphate dehydratase / histidinol-phosphatase: VCLMA_A0989.
7) 3-(Imidazol-4-yl)-2-oxopropyl phosphate <=> L-Histidinol phosphate. L-Histidinol phosphate + 2-Oxoglutarate <=> 3-(Imidazol-4-yl)-2-oxopropyl phosphate + L-Glutamate (R03243, EC 2.6.1.9). Catalysed by histidinol-phosphate aminotransferase: VCLMA_A0988.
8) L-Histidinol phosphate <=> L-Histidinol. L-Histidinol phosphate + H2O <=> L-Histidinol + Orthophosphate (R03013, EC 3.1.3.15). Catalysed by imidazoleglycerol-phosphate dehydratase / histidinol-phosphatase: VCLMA_A0989.
9) L-Histidinol <=> L-Histidinal. L-Histidinol + NAD+ <=> L-Histidinal + NADH + H+ (R03012, EC 1.1.1.23). Catalysed by histidinol dehydrogenase: VCLMA_A0987.
10) L-Histidinal <=> L-Histidine. L-Histidinal + H2O + NAD+ <=> L-Histidine + NADH + H+ (R01163, EC 1.1.1.23). Catalysed by histidinol dehydrogenase: VCLMA_A0987.

Reaction sequence 4:
1) GTP <=> 2,5-Diamino-6-(5-phospho-D-ribosylamino)pyrimidin-4(3H)-one. GTP + 4 H2O <=> Formate + 2,5-Diamino-6-(5-phospho-D-ribosylamino)pyrimidin-4(3H)-one + 2 Orthophosphate (R00425, EC 3.5.4.25). Catalysed by GTP cyclohydrolase II: VCLMA_A1107; 3,4-dihydroxy 2-butanone 4-phosphate synthase / GTP cyclohydrolase II: VCLMA_A1991.
2) 2,5-Diamino-6-(5-phospho-D-ribosylamino)pyrimidin-4(3H)-one <=> 5-Amino-6-(5'-phosphoribosylamino)uracil. 2,5-Diamino-6-(5-phospho-D-ribosylamino)pyrimidin-4(3H)-one + H2O <=> 5-Amino-6-(5'-phosphoribosylamino)uracil + Ammonia (R03459, EC 3.5.4.26). Catalysed by diaminohydroxyphosphoribosylaminopyrimidine deaminase / 5-amino-6-(5-phosphoribosylamino)uracil reductase: VCLMA_A1993.
3) 5-Amino-6-(5'-phosphoribosylamino)uracil <=> 5-Amino-6-(5'-phospho-D-ribitylamino)uracil. 5-Amino-6-(5'-phospho-D-ribitylamino)uracil + NADP+ <=> 5-Amino-6-(5'-phosphoribosylamino)uracil + NADPH + H+ (R03458, EC 1.1.1.193). Catalysed by diaminohydroxyphosphoribosylaminopyrimidine deaminase / 5-amino-6-(5-phosphoribosylamino)uracil reductase: VCLMA_A1993.
4) 5-Amino-6-(5'-phospho-D-ribitylamino)uracil <=> 5-Amino-6-(1-D-ribitylamino)uracil. 5-Amino-6-(5'-phospho-D-ribitylamino)uracil + H2O <=> 5-Amino-6-(1-D-ribitylamino)uracil + Orthophosphate (R07280, EC 3.1.3.104). Catalysed by FMN hydrolase / 5-amino-6-(5-phospho-D-ribitylamino)uracil phosphatase: VCLMA_A0119.
5) New starting compound: D-Ribulose 5-phosphate <=> L-3,4-Dihydroxybutan-2-one 4-phosphate. D-Ribulose 5-phosphate <=> L-3,4-Dihydroxybutan-2-one 4-phosphate + Formate (R07281, EC 4.1.99.12). Catalysed by 3,4-dihydroxy 2-butanone 4-phosphate synthase: VCLMA_B0809; 3,4-dihydroxy 2-butanone 4-phosphate synthase / GTP cyclohydrolase II: VCLMA_A1991.
6) 5-Amino-6-(1-D-ribitylamino)uracil + L-3,4-Dihydroxybutan-2-one 4-phosphate <=> 6,7-Dimethyl-8-(D-ribityl)lumazine. 5-Amino-6-(1-D-ribitylamino)uracil + L-3,4-Dihydroxybutan-2-one 4-phosphate <=> 6,7-Dimethyl-8-(D-ribityl)lumazine + 2 H2O + Orthophosphate (R04457, EC 2.5.1.78). Catalysed by 6,7-dimethyl-8-ribityllumazine synthase: VCLMA_A1990.
7) 6,7-Dimethyl-8-(D-ribityl)lumazine <=> Riboflavin. 2 6,7-Dimethyl-8-(D-ribityl)lumazine <=> Riboflavin + 5-Amino-6-(1-D-ribitylamino)uracil (R00066, EC 2.5.1.9). Catalysed by riboflavin synthase: VCLMA_A1992.
8) Riboflavin <=> FMN. ATP + Riboflavin <=> ADP + FMN (R00549, EC 2.7.1.26). Catalysed by riboflavin kinase / FMN adenylyltransferase: VCLMA_A0603.
9) FMN <=> FAD. ATP + FMN <=> Diphosphate + FAD (R00161, EC 2.7.7.2). Catalysed by riboflavin kinase / FMN adenylyltransferase: VCLMA_A0603.

Reaction sequence 5:
1) Chorismate <=> Isochorismate (R01717, EC 5.4.4.2). Catalysed by isochorismate synthase: VCLMA_A0685; menaquinone-specific isochorismate synthase: VCLMA_A1717.
2) Isochorismate <=> 2-Succinyl-5-enolpyruvyl-6-hydroxy-3-cyclohexene-1-carboxylate. Isochorismate + 2-Oxoglutarate <=> 2-Succinyl-5-enolpyruvyl-6-hydroxy-3-cyclohexene-1-carboxylate + CO2 (R08165, EC 2.2.1.9). Catalysed by 2-succinyl-5-enolpyruvyl-6-hydroxy-3-cyclohexene-1-carboxylate synthase: VCLMA_A1716.
3) 2-Succinyl-5-enolpyruvyl-6-hydroxy-3-cyclohexene-1-carboxylate <=> (1R,6R)-6-Hydroxy-2-succinylcyclohexa-2,4-diene-1-carboxylate. 2-Succinyl-5-enolpyruvyl-6-hydroxy-3-cyclohexene-1-carboxylate <=> (1R,6R)-6-Hydroxy-2-succinylcyclohexa-2,4-diene-1-carboxylate + Pyruvate (R08166, EC 4.2.99.20). Catalysed by 2-succinyl-6-hydroxy-2,4-cyclohexadiene-1-carboxylate synthase: VCLMA_A1715.
4) (1R,6R)-6-Hydroxy-2-succinylcyclohexa-2,4-diene-1-carboxylate <=> 2-Succinylbenzoate. 2-Succinylbenzoate + H2O <=> (1R,6R)-6-Hydroxy-2-succinylcyclohexa-2,4-diene-1-carboxylate (R04031, EC 4.2.1.113). Catalysed by o-succinylbenzoate synthase: VCLMA_A1713.
5) 2-Succinylbenzoate <=> 2-Succinylbenzoyl-CoA. ATP + 2-Succinylbenzoate + CoA <=> AMP + Diphosphate + 2-Succinylbenzoyl-CoA (R04030, EC 6.2.1.26). Catalysed by o-succinylbenzoate---CoA ligase: VCLMA_A1712.
6) 2-Succinylbenzoyl-CoA <=> 1,4-Dihydroxy-2-naphthoyl-CoA. 2-Succinylbenzoyl-CoA <=> 1,4-Dihydroxy-2-naphthoyl-CoA + H2O (R07263, EC 4.1.3.36). Catalysed by naphthoate synthase: VCLMA_A1714.
7) 1,4-Dihydroxy-2-naphthoyl-CoA <=> 1,4-Dihydroxy-2-naphthoate. 1,4-Dihydroxy-2-naphthoyl-CoA + H2O <=> 1,4-Dihydroxy-2-naphthoate + CoA (R07262, EC 3.1.2.28). Catalysed by 1,4-dihydroxy-2-naphthoyl-CoA hydrolase: VCLMA_B0376.
8) 1,4-Dihydroxy-2-naphthoate + all-trans-Polyprenyl diphosphate <=> Demethylmenaquinol. all-trans-Polyprenyl diphosphate + 1,4-Dihydroxy-2-naphthoate <=> Demethylmenaquinol + Diphosphate + CO2 (R10757, EC 2.5.1.74). Catalysed by 1,4-dihydroxy-2-naphthoate polyprenyltransferase: VCLMA_A2363.
9) Demethylmenaquinol <=> Menaquinol. Demethylmenaquinol + S-Adenosyl-L-methionine <=> Menaquinol + S-Adenosyl-L-homocysteine (R09736, EC 2.1.1.163). Catalysed by demethylmenaquinone methyltransferase / 2-methoxy-6-polyprenyl-1,4-benzoquinol methylase: ubiE (VCLMA_A0078).

Reaction sequence 6 (genes listed for only part of it):
1) Chorismate <=> 4-Hydroxybenzoate. 4-Hydroxybenzoate + Pyruvate <=> Chorismate (R01302, EC 4.1.3.40). Catalysed by chorismate lyase: ubiC (VCLMA_A0090).
2) 4-Hydroxybenzoate + all-trans-Polyprenyl diphosphate <=> 4-Hydroxy-3-polyprenylbenzoate. all-trans-Polyprenyl diphosphate + 4-Hydroxybenzoate <=> 4-Hydroxy-3-polyprenylbenzoate + Diphosphate (R05000, EC 2.5.1.39). Catalysed by 4-hydroxybenzoate polyprenyltransferase: ubiA (VCLMA_A0089).
3) 4-Hydroxy-3-polyprenylbenzoate <=> 2-Polyprenylphenol. 2-Polyprenylphenol + CO2 <=> 4-Hydroxy-3-polyprenylbenzoate (R04985, EC 4.1.1.98). Catalysed by 4-hydroxy-3-polyprenylbenzoate decarboxylase: VCLMA_A0272; flavin prenyltransferase: VCLMA_A2239.
4) 2-Polyprenylphenol <=> 2-Polyprenyl-6-hydroxyphenol. 2-Polyprenylphenol + NADPH + H+ + Oxygen <=> 2-Polyprenyl-6-hydroxyphenol + NADP+ + H2O (R08768, EC 1.14.13.240). Catalysed by 2-polyprenylphenol 6-hydroxylase: VCLMA_A2177.
5) 2-Polyprenyl-6-hydroxyphenol <=> 2-Polyprenyl-6-methoxyphenol. 2-Polyprenyl-6-hydroxyphenol + S-Adenosyl-L-methionine <=> 2-Polyprenyl-6-methoxyphenol + S-Adenosyl-L-homocysteine (R08769, EC 2.1.1.222). Catalysed by 2-polyprenyl-6-hydroxyphenyl methylase / 3-demethylubiquinone-9 3-methyltransferase: VCLMA_A1101.
6) 2-Polyprenyl-6-methoxyphenol <=> 2-Methoxy-6-all-trans-polyprenyl-1,4-benzoquinol. Reaction R12658.
7) 2-Methoxy-6-all-trans-polyprenyl-1,4-benzoquinol <=> 5-Methoxy-2-methyl-3-(all-trans-polyprenyl)benzene-1,4-diol. S-Adenosyl-L-methionine + 2-Methoxy-6-all-trans-polyprenyl-1,4-benzoquinol <=> S-Adenosyl-L-homocysteine + 5-Methoxy-2-methyl-3-(all-trans-polyprenyl)benzene-1,4-diol (R09737, EC 2.1.1.201). Catalysed by demethylmenaquinone methyltransferase / 2-methoxy-6-polyprenyl-1,4-benzoquinol methylase: ubiE.
8) 5-Methoxy-2-methyl-3-(all-trans-polyprenyl)benzene-1,4-diol <=> 3-Demethylubiquinol. 5-Methoxy-2-methyl-3-(all-trans-polyprenyl)benzene-1,4-diol + Reduced acceptor + Oxygen <=> 3-Demethylubiquinol + Acceptor + H2O (R12067, EC 1.14.99.60). Catalysed by 3-demethoxyubiquinol 3-hydroxylase: VCLMA_A0822.
9) 3-Demethylubiquinol <=> Ubiquinol. S-Adenosyl-L-methionine + 3-Demethylubiquinol <=> S-Adenosyl-L-homocysteine + Ubiquinol (R12657, EC 2.1.1.64). Catalysed by 2-polyprenyl-6-hydroxyphenyl methylase / 3-demethylubiquinone-9 3-methyltransferase: VCLMA_A1101.

Reaction sequence 7:
1) 3-Methyl-2-oxobutanoic acid + Acetyl-CoA <=> alpha-Isopropylmalate. alpha-Isopropylmalate + CoA <=> Acetyl-CoA + 3-Methyl-2-oxobutanoic acid + H2O (R01213, EC 2.3.3.13). Catalysed by 2-isopropylmalate synthase: VCLMA_A2191.
2) alpha-Isopropylmalate <=> (2R,3S)-3-Isopropylmalate. alpha-Isopropylmalate <=> 2-Isopropylmaleate + H2O (R03968, EC 4.2.1.33). Catalysed by 3-isopropylmalate/(R)-2-methylmalate dehydratase large subunit: VCLMA_A2193; 3-isopropylmalate/(R)-2-methylmalate dehydratase small subunit: VCLMA_A2194. Then: (2R,3S)-3-Isopropylmalate <=> 2-Isopropylmaleate + H2O (R04001, EC 4.2.1.33). Catalysed by 3-isopropylmalate/(R)-2-methylmalate dehydratase large subunit: VCLMA_A2193; 3-isopropylmalate/(R)-2-methylmalate dehydratase small subunit: VCLMA_A2194.
3) (2R,3S)-3-Isopropylmalate => 4-Methyl-2-oxopentanoate. (2R,3S)-3-Isopropylmalate + NAD+ <=> (2S)-2-Isopropyl-3-oxosuccinate + NADH + H+ (R04426, EC 1.1.1.85). Catalysed by 3-isopropylmalate dehydrogenase: VCLMA_A2192. Then: 4-Methyl-2-oxopentanoate + CO2 <=> (2S)-2-Isopropyl-3-oxosuccinate (R01652). Non-enzymatic.

Reaction sequence 8:
1) Chorismate <=> Prephenate (R01715, EC 5.4.99.5). Catalysed by chorismate mutase / prephenate dehydratase: VCLMA_A0624; chorismate mutase / prephenate dehydrogenase: VCLMA_A0616.
2) Prephenate <=> Phenylpyruvate. Prephenate <=> Phenylpyruvate + H2O + CO2 (R01373, EC 4.2.1.51). Catalysed by chorismate mutase / prephenate dehydratase: VCLMA_A0624.
3) Phenylpyruvate <=> L-Phenylalanine. L-Phenylalanine + 2-Oxoglutarate <=> Phenylpyruvate + L-Glutamate (R00694, EC 2.6.1.1, 2.6.1.57, 2.6.1.9). Catalysed by aspartate aminotransferase: VCLMA_B0312; histidinol-phosphate aminotransferase: VCLMA_A0988; aromatic-amino-acid transaminase: VCLMA_A1136.

Reaction sequence 9 (genes listed for only part of it):
1) D-Glyceraldehyde 3-phosphate + Pyruvate <=> 1-Deoxy-D-xylulose 5-phosphate. Pyruvate + D-Glyceraldehyde 3-phosphate <=> 1-Deoxy-D-xylulose 5-phosphate + CO2 (R05636, EC 2.2.1.7). Catalysed by 1-deoxy-D-xylulose-5-phosphate synthase: VCLMA_A0760.
2) 1-Deoxy-D-xylulose 5-phosphate <=> 2-C-Methyl-D-erythritol 4-phosphate. 2-C-Methyl-D-erythritol 4-phosphate + NADP+ <=> 1-Deoxy-D-xylulose 5-phosphate + NADPH + H+ (R05688, EC 1.1.1.267). Catalysed by 1-deoxy-D-xylulose-5-phosphate reductoisomerase: VCLMA_A1977.
3) 2-C-Methyl-D-erythritol 4-phosphate <=> 4-(Cytidine 5'-diphospho)-2-C-methyl-D-erythritol. 2-C-Methyl-D-erythritol 4-phosphate + CTP <=> 4-(Cytidine 5'-diphospho)-2-C-methyl-D-erythritol + Diphosphate (R05633, EC 2.7.7.60). Catalysed by 2-C-methyl-D-erythritol 4-phosphate cytidylyltransferase: VCLMA_A0459.
4) 4-(Cytidine 5'-diphospho)-2-C-methyl-D-erythritol <=> 2-Phospho-4-(cytidine 5'-diphospho)-2-C-methyl-D-erythritol. 4-(Cytidine 5'-diphospho)-2-C-methyl-D-erythritol + ATP <=> 2-Phospho-4-(cytidine 5'-diphospho)-2-C-methyl-D-erythritol + ADP (R05634, EC 2.7.1.148). Catalysed by 4-diphosphocytidyl-2-C-methyl-D-erythritol kinase: VCLMA_A1909.
5) 2-Phospho-4-(cytidine 5'-diphospho)-2-C-methyl-D-erythritol <=> 2-C-Methyl-D-erythritol 2,4-cyclodiphosphate. 2-Phospho-4-(cytidine 5'-diphospho)-2-C-methyl-D-erythritol <=> 2-C-Methyl-D-erythritol 2,4-cyclodiphosphate + CMP (R05637, EC 4.6.1.12). Catalysed by 2-C-methyl-D-erythritol 2,4-cyclodiphosphate synthase: VCLMA_A0460.
6) 2-C-Methyl-D-erythritol 2,4-cyclodiphosphate <=> 1-Hydroxy-2-methyl-2-butenyl 4-diphosphate. 2-C-Methyl-D-erythritol 2,4-cyclodiphosphate + 2 Reduced ferredoxin <=> 1-Hydroxy-2-methyl-2-butenyl 4-diphosphate + H2O + 2 Oxidized ferredoxin (R08689, EC 1.17.7.1). Catalysed by (E)-4-hydroxy-3-methylbut-2-enyl-diphosphate synthase: VCLMA_A0671. Alternatively: 1-Hydroxy-2-methyl-2-butenyl 4-diphosphate + H2O + Oxidized flavodoxin <=> 2-C-Methyl-D-erythritol 2,4-cyclodiphosphate + Reduced flavodoxin (R10859, EC 1.17.7.3). Catalysed by (E)-4-hydroxy-3-methylbut-2-enyl-diphosphate synthase: VCLMA_A0671.
7) 1-Hydroxy-2-methyl-2-butenyl 4-diphosphate <=> Isopentenyl diphosphate. 1-Hydroxy-2-methyl-2-butenyl 4-diphosphate + 2 Reduced ferredoxin + 2 H+ <=> Isopentenyl diphosphate + 2 Oxidized ferredoxin + H2O (R05884, EC 1.17.7.4). Catalysed by 4-hydroxy-3-methylbut-2-en-1-yl diphosphate reductase: VCLMA_A0607.
8) Isopentenyl diphosphate <=> Dimethylallyl diphosphate. Reaction R01123.

Reaction sequence 10 (genes listed for only part of it):
1) L-Aspartate <=> 4-Phospho-L-aspartate. ATP + L-Aspartate <=> ADP + 4-Phospho-L-aspartate (R00480, EC 2.7.2.4). Catalysed by aspartate kinase: VCLMA_A0349, VCLMA_A0477, VCLMA_B0599; bifunctional aspartokinase / homoserine dehydrogenase 1: VCLMA_A2075; bifunctional aspartokinase / homoserine dehydrogenase 2: VCLMA_A2375.
2) 4-Phospho-L-aspartate <=> L-Aspartate 4-semialdehyde. L-Aspartate 4-semialdehyde + Orthophosphate + NADP+ <=> 4-Phospho-L-aspartate + NADPH + H+ (R02291, EC 1.2.1.11). Catalysed by aspartate-semialdehyde dehydrogenase: VCLMA_A1773, VCLMA_A1841.
3) L-Aspartate 4-semialdehyde <=> (2S,4S)-4-Hydroxy-2,3,4,5-tetrahydrodipicolinate. L-Aspartate 4-semialdehyde + Pyruvate <=> (2S,4S)-4-Hydroxy-2,3,4,5-tetrahydrodipicolinate + H2O (R10147, EC 4.3.3.7). Catalysed by 4-hydroxy-tetrahydrodipicolinate synthase: VCLMA_A1887.
4) (2S,4S)-4-Hydroxy-2,3,4,5-tetrahydrodipicolinate <=> 2,3,4,5-Tetrahydrodipicolinate. 2,3,4,5-Tetrahydrodipicolinate + NAD+ + H2O <=> (2S,4S)-4-Hydroxy-2,3,4,5-tetrahydrodipicolinate + NADH + H+ (R04198, EC 1.17.1.8). Catalysed by 4-hydroxy-tetrahydrodipicolinate reductase: VCLMA_A2098. Alternatively: 2,3,4,5-Tetrahydrodipicolinate + NADP+ + H2O <=> (2S,4S)-4-Hydroxy-2,3,4,5-tetrahydrodipicolinate + NADPH + H+ (R04199, EC 1.17.1.8). Catalysed by 4-hydroxy-tetrahydrodipicolinate reductase: VCLMA_A2098.
5) 2,3,4,5-Tetrahydrodipicolinate <=> LL-2,6-Diaminoheptanedioate. Reaction R07613.
6) LL-2,6-Diaminoheptanedioate <=> meso-2,6-Diaminoheptanedioate (R02735, EC 5.1.1.7). Catalysed by diaminopimelate epimerase: dapF (VCLMA_A0116).
7) meso-2,6-Diaminoheptanedioate <=> L-Lysine. meso-2,6-Diaminoheptanedioate <=> L-Lysine + CO2 (R00451, EC 4.1.1.20). Catalysed by diaminopimelate decarboxylase: lysA (VCLMA_A0115).

Reaction sequence 11 (genes listed for only part of it):
1) L-Glutamyl-tRNA(Glu) <=> (S)-4-Amino-5-oxopentanoate. Reaction R04109 (VCLMA_A1907), as in step 2 of reaction sequence 1.
2) (S)-4-Amino-5-oxopentanoate <=> 5-Aminolevulinate. Reaction R02272 (VCLMA_A0546), as in step 3 of reaction sequence 1.
3) 5-Aminolevulinate <=> Porphobilinogen. Reaction R00036 (VCLMA_A0097), as in step 4 of reaction sequence 1.
4) Porphobilinogen <=> Hydroxymethylbilane. Reaction R00084 (VCLMA_A0110), as in step 5 of reaction sequence 1.
5) Hydroxymethylbilane <=> Uroporphyrinogen III. Reaction R03165 (VCLMA_A0109), as in step 6 of reaction sequence 1.
6) Uroporphyrinogen III <=> Precorrin 2. 2 S-Adenosyl-L-methionine + Uroporphyrinogen III <=> 2 S-Adenosyl-L-homocysteine + Precorrin 2 (R03194, EC 2.1.1.107). Catalysed by uroporphyrin-III C-methyltransferase: VCLMA_A2257; uroporphyrin-III C-methyltransferase: hemX (VCLMA_A0108).
7) Precorrin 2 <=> Sirohydrochlorin. Precorrin 2 + NAD+ <=> Sirohydrochlorin + NADH + H+ (R03947, EC 1.3.1.76). Catalysed by precorrin-2 dehydrogenase: VCLMA_A1199.
8) Sirohydrochlorin <=> Siroheme. Reaction R02864.

Reaction sequence 12:
1) Phosphoenolpyruvate + D-Erythrose 4-phosphate <=> 2-Dehydro-3-deoxy-D-arabino-heptonate 7-phosphate. Phosphoenolpyruvate + D-Erythrose 4-phosphate + H2O <=> 2-Dehydro-3-deoxy-D-arabino-heptonate 7-phosphate + Orthophosphate (R01826, EC 2.5.1.54). Catalysed by 3-deoxy-7-phosphoheptulonate synthase: VCLMA_A0615, VCLMA_A1305, VCLMA_B0788.
2) 2-Dehydro-3-deoxy-D-arabino-heptonate 7-phosphate <=> 3-Dehydroquinate. 2-Dehydro-3-deoxy-D-arabino-heptonate 7-phosphate <=> 3-Dehydroquinate + Orthophosphate (R03083, EC 4.2.3.4). Catalysed by 3-dehydroquinate synthase: VCLMA_A2323.
3) 3-Dehydroquinate <=> 3-Dehydroshikimate. 3-Dehydroquinate <=> 3-Dehydroshikimate + H2O (R03084, EC 4.2.1.10). Catalysed by 3-dehydroquinate dehydratase II: VCLMA_A0261.
4) 3-Dehydroshikimate <=> Shikimate. Shikimate + NADP+ <=> 3-Dehydroshikimate + NADPH + H+ (R02413, EC 1.1.1.25). Catalysed by shikimate dehydrogenase: aroE (VCLMA_A0053).
5) Shikimate <=> Shikimate 3-phosphate. ATP + Shikimate <=> ADP + Shikimate 3-phosphate (R02412, EC 2.7.1.71). Catalysed by shikimate kinase: VCLMA_A2324.

Name of this pathway: Biosynthesis of secondary metabolites - Vibrio cholerae O1 LMA3984-4
KEGG pathway vcl01110
Class: Pathway map
